filtered-Reactions.tbl (DriesClose/Validation-PaRMMoSaHN): ppGpp biosynthesis
Organism: an organism or community that the file does not name
3 reactions and 2 genes.

1. ATP:GTP 3'-diphosphotransferase (rxn00303_c0), EC 2.7.6.5
   ATP + GTP → 2 H+ + AMP + Guanosine 5'-triphosphate,3'-diphosphate  (cytosol)
   Genes: KDHFCO_00600 or KDHFCO_02015
   KEGG R00429; MetaNetX MNXR100457

2. GDP diphosphokinase (rxn08598_c0), EC 2.7.6.5
   ATP + GDP → 2 H+ + AMP + Guanosine 3',5'-bis(diphosphate)  (cytosol)
   Genes: KDHFCO_00600 or KDHFCO_02015
   MetaNetX MNXR100088

3. guanosine-3',5'-bis(diphosphate) 3'-diphosphohydrolase (rxn00242_c0), EC 3.1.7.2
   H2O + Guanosine 3',5'-bis(diphosphate) → PPi + GDP  (cytosol)
   Genes: KDHFCO_00600
   KEGG R00336; MetaNetX MNXR103109